One subsystem of Path2Models BMID000000140321, a genome-scale metabolic model of Marinithermus hydrothermalis (strain DSM 14884 / JCM 11576 / T1): 38 reactions and 43 genes.
The model assigns no subsystems; reactions are grouped by the KEGG pathway of their KEGG reaction, so a group may be only a fragment of its pathway. Arrows are two-way because the pipeline did not curate directions.

reaction | equation | compartment | EC | gene rule | PMID
ATP:L-aspartate 4-phosphotransferase | ATP + L-aspartate(1-) <-> 4-phosphonato-L-aspartic acid(2-) + ADP | intracellular | 2.7.2.4 | Marky_1492 or MetaCyc_GHEE_1534_MONOMER | -
L-Aspartate-4-semialdehyde:NADP+ oxidoreductase (phosphorylating) | H(+) + 4-phosphonato-L-aspartic acid(2-) + NADPH <-> L-aspartate 4-semialdehyde + NADP(+) + phosphate | intracellular | 1.2.1.11 | Marky_1381 or MetaCyc_GHEE_1419_MONOMER | -
L-Homoserine:NAD+ oxidoreductase | H(+) + NADH(2-) + L-aspartate 4-semialdehyde <-> L-homoserine zwitterion + NAD(+) | intracellular | 1.1.1.3 | Marky_1494 | -
L-homoserine:NADP+ oxidoreductase | H(+) + L-aspartate 4-semialdehyde + NADPH <-> L-homoserine zwitterion + NADP(+) | intracellular | 1.1.1.3 | Marky_1494 or MetaCyc_GHEE_1536_MONOMER | -
Acetyl-CoA:L-homoserine O-acetyltransferase | CoA + O-acetyl-L-homoserine zwitterion <-> acetyl-CoA(4-) + L-homoserine zwitterion | intracellular | 2.3.1.31 | Marky_0988 or MetaCyc_GHEE_1016_MONOMER | -
acetyl-CoA:L-serine O-acetyltransferase | CoA + O-acetyl-L-serine zwitterion <-> acetyl-CoA(4-) + L-serine | intracellular | 2.3.1.30 | - | -
L-Serine hydro-lyase | 2-aminoacrylic acid + H2O <-> L-serine | intracellular | 4.3.1.17 | Marky_1110 or Marky_1123 | -
3-Mercaptolactate:NAD+ oxidoreductase | H(+) + NADH(2-) + 3-mercaptopyruvate <-> NAD(+) + 3-Mercaptolactate | intracellular | 1.1.1.27 | Marky_0239 | -
5-Methylthio-5-deoxy-D-ribose-1-phosphate ketol-isomerase | S-methyl-5-thio-alpha-D-ribose 1-phosphate(2-) <-> S-methyl-5-thio-D-ribulose 1-phosphate(2-) | intracellular | 5.3.1.23 | Marky_1095 or MetaCyc_GHEE_1125_MONOMER | -
Methylthioadenosine methylthioribohydrolase | adenine + 5-S-methyl-5-thio-alpha-D-ribofuranose <-> 5'-S-methyl-5'-thioadenosine + H2O | intracellular | 3.2.2.16, 3.2.2.9 | Marky_0394 | -
S-adenosylmethioninamine:putrescine 3-aminopropyltransferase | H(+) + spermidine(3+) + 5'-S-methyl-5'-thioadenosine <-> putrescine + S-adenosylmethioninaminium | intracellular | 2.5.1.16 | Marky_1408 or MetaCyc_GHEE_1446_MONOMER | -
S-adenosyl-L-methionine carboxy-lyase [(5-deoxy-5-adenosyl)(3-aminopropyl)methylsulfonium-forming] | H(+) + S-adenosyl-L-methionine <-> CO(2) + S-adenosylmethioninaminium | intracellular | 4.1.1.50 | Marky_1409 or Marky_1619 or MetaCyc_GHEE_1666_MONOMER | -
S-adenosylmethioninamine:spermidine 3-aminopropyltransferase | H(+) + 5'-S-methyl-5'-thioadenosine + spermine(4+) <-> spermidine(3+) + S-adenosylmethioninaminium | intracellular | 2.5.1.16, 2.5.1.22 | Marky_1408 | -
L-cysteate:2-oxoglutarate aminotransferase | 2-oxoglutarate + L-cysteate(1-) <-> 3-sulfonatopyruvate(2-) + L-glutamate | intracellular | 2.6.1.1 | Marky_0033 or MetaCyc_GHEE_34_MONOMER | -
3-sulfino-L-alanine:2-oxoglutarate aminotransferase | 2-oxoglutarate + 3-sulfino-L-alanine <-> 3-sulfinyl-pyruvate + L-glutamate | intracellular | 2.6.1.-, 2.6.1.1 | Marky_0033 | -
L-Cysteine:2-oxoglutarate aminotransferase | 2-oxoglutarate + L-cysteine zwitterion <-> 3-mercaptopyruvate + L-glutamate | intracellular | 2.6.1.1, 2.6.1.3 | Marky_0033 | -
3-Mercaptopyruvate:cyanide sulfurtransferase | pyruvate + trioxidosulfanidosulfate(1-) <-> 3-mercaptopyruvate + HSO(3)(-) | intracellular | 2.8.1.2 | Marky_0027 or Marky_1331 | -
L-cysteine:2-oxoglutarate aminotransferase | 2-oxoglutarate + L-cysteine zwitterion <-> 3-mercaptopyruvate + glutamate(1-) | intracellular | 2.6.1.1 | Marky_0033 | -
O-acetyl-L-homoserine acetate-lyase (L-homocysteine forming) | H(+) + thioredoxin + trioxidosulfanidosulfate(1-) + O-acetyl-L-homoserine zwitterion <-> homocysteine zwitterion + thioredoxin disulfide + acetate + HSO(3)(-) | intracellular | 2.5.1.49 | Marky_0572 or Marky_1165 | -
O3-acetyl-L-serine:hydrogen-sulfide 2-amino-2-carboxyethyltransferase | acetate + L-cysteine zwitterion <-> O-acetyl-L-serine zwitterion + hydrogen sulfide | intracellular | 2.5.1.47, 2.5.1.49, 2.5.1.65, 4.2.99.8 | Marky_0633 or Marky_0637 or MetaCyc_GHEE_659_MONOMER or MetaCyc_GHEE_663_MONOMER or MetaCyc_GHEE_1196_MONOMER | -
O3-Acetyl-L-serine acetate-lyase (adding hydrogen sulfide) | H(+) + S-sulfo-L-cysteine + acetate <-> trioxidosulfanidosulfate(1-) + O-acetyl-L-serine zwitterion | intracellular | 2.5.1.47, 2.5.1.48 | MetaCyc_GHEE_659_MONOMER or MetaCyc_GHEE_663_MONOMER or MetaCyc_GHEE_1196_MONOMER | -
O4-succinyl-L-homoserine:hydrogen sulfide S-(3-amino-3-carboxypropyl)transferase | O-succinyl-L-homoserinate(1-) + hydrogen sulfide <-> homocysteine zwitterion + succinate(2-) | intracellular | 2.5.1.-, 2.5.1.48, 4.2.99.9 | Marky_0572 | -
5-Methyltetrahydropteroyltri-L-glutamate:L-homocysteine S-methyltransferase | homocysteine zwitterion + 5-methyltetrahydropteroyltri-L-glutamate(4-) <-> tetrahydropteroyltri-L-glutamate(4-) + L-methionine zwitterion | intracellular | 2.1.1.14 | Marky_1159 or MetaCyc_GHEE_1190_MONOMER | -
ATP:L-methionine S-adenosyltransferase | H2O + ATP + L-methionine zwitterion <-> diphosphate(3-) + S-adenosyl-L-methionine + phosphate | intracellular | 2.5.1.6 | Marky_0623 or MetaCyc_GHEE_649_MONOMER | -
S-Adenosyl-L-methionine:L-homocysteine S-methyltransferase | H(+) + S-adenosyl-L-homocysteine + L-methionine zwitterion <-> homocysteine zwitterion + S-adenosyl-L-methionine | intracellular | 2.1.1.-, 2.1.1.10 | Marky_1159 | -
S-Adenosyl-L-homocysteine hydrolase | S-adenosyl-L-homocysteine + H2O <-> homocysteine zwitterion + adenosine | intracellular | 3.3.1.1 | Marky_0392 or MetaCyc_GHEE_407_MONOMER | -
S-(5-deoxy-D-ribos-5-yl)-L-homocysteine homocysteine-lyase [(4S)-4,5-dihydroxypentan-2,3-dione-forming] | homocysteine zwitterion + (S)-4,5-dihydroxypentane-2,3-dione <-> S-(5-deoxy-D-ribos-5-yl)-L-homocysteine zwitterion | intracellular | 4.4.1.21 | Marky_0393 or MetaCyc_GHEE_408_MONOMER | -
S-Adenosyl-L-homocysteine homocysteinylribohydrolase | adenine + S-(5-deoxy-D-ribos-5-yl)-L-homocysteine zwitterion <-> S-adenosyl-L-homocysteine + H2O | intracellular | 3.2.2.9 | Marky_0394 or MetaCyc_GHEE_409_MONOMER | -
O-acetyl-L-homoserine:hydrogen sulfide S-(3-amino-3-carboxypropyl)transferase | O-acetyl-L-homoserine zwitterion + hydrogen sulfide <-> homocysteine zwitterion + acetate | intracellular | 2.5.1.49, 4.2.99.10, 4.2.99.8 | Marky_1165 or Marky_0572 or MetaCyc_GHEE_1722_MONOMER | -
O-Acetyl-L-homoserine succinate-lyase (adding cysteine) | H(+) + acetate + L-cystathionine dizwitterion <-> L-cysteine zwitterion + O-acetyl-L-homoserine zwitterion | intracellular | 2.5.1.48, 2.5.1.49, 4.2.99.9 | Marky_0572 | -
O-Succinyl-L-homoserine succinate-lyase (adding cysteine) | H(+) + succinate(2-) + L-cystathionine dizwitterion <-> L-cysteine zwitterion + O-succinyl-L-homoserinate(1-) | intracellular | 2.5.1.48, 4.2.99.9 | Marky_0572 or MetaCyc_GHEE_1722_MONOMER | -
L-Cysteine hydrogen-sulfide-lyase (deaminating; pyruvate-forming) | H2O + L-cysteine zwitterion <-> H(+) + NH4(+) + pyruvate + hydrogen sulfide | intracellular | 4.1.99.1, 4.4.1.1, 4.4.1.8 | MetaCyc_GHEE_660_MONOMER | -
L-methionine methanethiol-lyase (deaminating;2-oxobutanoate-forming) | H2O + L-methionine zwitterion <-> NH4(+) + 2-oxobutanoate + methanethiol | intracellular | 4.4.1.11 | Marky_1674 | -
O-Succinyl-L-homoserine succinate-lyase (deaminating; 2-oxobutanoate-forming) | H(+) + H2O + O-succinyl-L-homoserinate(1-) <-> 2 H(+) + NH4(+) + 2-oxobutanoate + succinate(2-) | intracellular | 2.5.1.48, 4.2.99.9 | Marky_0572 or MetaCyc_GHEE_1722_MONOMER | -
L-cystathionine cysteine-lyase (deaminating; 2-oxobutanoate-forming) | H2O + L-cystathionine dizwitterion <-> NH4(+) + 2-oxobutanoate + L-cysteine zwitterion | intracellular | 4.4.1.1 | MetaCyc_GHEE_660_MONOMER | -
L-cystathionine L-homocysteine-lyase (deaminating; pyruvate-forming) | H2O + L-cystathionine dizwitterion <-> homocysteine zwitterion + NH4(+) + pyruvate | intracellular | 4.4.1.8 | MetaCyc_GHEE_1943_MONOMER | -
5-Methyltetrahydrofolate:L-homocysteine S-methyltransferase | L-methionine zwitterion + (6S)-5,6,7,8-tetrahydrofolate <-> homocysteine zwitterion + 5-methyltetrahydrofolate(2-) | intracellular | 2.1.1.13, 2.1.1.14 | Marky_1159 | -
Trimethylaminoacetate:L-homosysteine S-methyltransferase | homocysteine zwitterion + betaine <-> N,N-dimethylglycine zwitterion + L-methionine zwitterion | intracellular | 2.1.1.5 | Marky_1159 | -

Genes: Marky_1492, MetaCyc_GHEE_1534_MONOMER, Marky_1381, MetaCyc_GHEE_1419_MONOMER, Marky_1494, MetaCyc_GHEE_1536_MONOMER, Marky_1095, MetaCyc_GHEE_1125_MONOMER, Marky_0394, Marky_1408, MetaCyc_GHEE_1446_MONOMER, Marky_1409, Marky_1619, MetaCyc_GHEE_1666_MONOMER, Marky_1159, MetaCyc_GHEE_1190_MONOMER, Marky_0623, MetaCyc_GHEE_649_MONOMER, Marky_0392, MetaCyc_GHEE_407_MONOMER, Marky_0393, MetaCyc_GHEE_408_MONOMER, MetaCyc_GHEE_409_MONOMER, Marky_0572, Marky_1674, Marky_0633, Marky_0637, MetaCyc_GHEE_659_MONOMER, MetaCyc_GHEE_663_MONOMER, MetaCyc_GHEE_1196_MONOMER, Marky_1110, Marky_1123, Marky_0033, MetaCyc_GHEE_34_MONOMER, Marky_0027, Marky_1331, Marky_0239, Marky_0988, MetaCyc_GHEE_1016_MONOMER, MetaCyc_GHEE_1722_MONOMER, Marky_1165, MetaCyc_GHEE_660_MONOMER, MetaCyc_GHEE_1943_MONOMER

Subsystem: Cysteine and methionine metabolism